Nitrogen cycle - Thermoleptolyngbya oregonensis
KEGG pathway tog01310
Organism: Thermoleptolyngbya oregonensis (Prokaryotes > Bacteria > Cyanobacteriota > Thermoleptolyngbya)
The steps and any description are KEGG's general ones. This genome's genes are matched to them by orthology.
Class: Pathway map

Assimilatory nitrate reduction, nitrate => ammonia (module M00531, complete in this genome):
Step 1: Nitrate => Nitrite. Nitrite + H2O + 2 Oxidized ferredoxin <=> Nitrate + 2 Reduced ferredoxin (R00791, EC 1.7.7.2). Catalysed by ferredoxin-nitrate reductase: HNI00_17045.
Step 2: Nitrite => Ammonia. Ammonia + 2 H2O + 6 Oxidized ferredoxin <=> Nitrite + 6 Reduced ferredoxin + 6 H+ (R00790, EC 1.7.7.1). Catalysed by ferredoxin-nitrite reductase: HNI00_17020.

Modules complete in this genome:
* Assimilatory nitrate reduction, nitrate => ammonia (M00531)
